Cardiolipin Biosynthesis CL(20:4(5Z,8Z,11Z,14Z)/22:5(7Z,10Z,13Z,16Z,19Z)/14:0/18:0) (SMP0341655)

Organism: Mus musculus
Category: Metabolite Pathway / Metabolic

Summary
Cardiolipin (CL) is an important component of the inner mitochondrial membrane where it constitutes about 20% of the total lipid composition. It is essential for the optimal function of numerous enzymes that are involved in mitochondrial energy metabolism (Wikipedia). Cardiolipin biosynthesis occurs mainly in the mitochondria, but there also exists an alternative synthesis route for CDP-diacylglycerol that takes place in the endoplasmic reticulum. This second route may supplement this pathway. All membrane-localized enzymes are coloured dark green in the image. First, dihydroxyacetone phosphate (or glycerone phosphate) from glycolysis is used by the cytosolic enzyme glycerol-3-phosphate dehydrogenase [NAD(+)] to synthesize sn-glycerol 3-phosphate. Second, the mitochondrial outer membrane enzyme glycerol-3-phosphate acyltransferase esterifies an acyl-group to the sn-1 position of sn-glycerol 3-phosphate to form 1-acyl-sn-glycerol 3-phosphate (lysophosphatidic acid or LPA). Third, the enzyme 1-acyl-sn-glycerol-3-phosphate acyltransferase converts LPA into phosphatidic acid (PA or 1,2-diacyl-sn-glycerol 3-phosphate) by esterifying an acyl-group to the sn-2 position of the glycerol backbone. PA is then transferred to the inner mitochondrial membrane to continue cardiolipin synthesis. Fourth, magnesium-dependent phosphatidate cytidylyltransferase catalyzes the conversion of PA into CDP-diacylglycerol. Fifth, CDP-diacylglycerol--glycerol-3-phosphate 3-phosphatidyltransferase synthesizes phosphatidylglycerophosphate (PGP). Sixth, phosphatidylglycerophosphatase and protein-tyrosine phosphatase dephosphorylates PGP to form phosphatidylglycerol (PG). Last, cardiolipin synthase catalyzes the synthesis of cardiolipin by transferring a phosphatidyl group from a second CDP-diacylglycerol to PG. It requires a divalent metal cation cofactor.

Reactions among these elements
1. Dihydroxyacetone phosphate + NADH => Glycerol 3-phosphate + NAD; catalysed by Glycerol-3-phosphate dehydrogenase [NAD(+)], cytoplasmic (Gpd1)
2. Arachidonyl-CoA + Glycerol 3-phosphate => Coenzyme A + LysoPA(20:4(5Z,8Z,11Z,14Z)/0:0); catalysed by Glycerol-3-phosphate acyltransferase (Gpam)
3. LysoPA(20:4(5Z,8Z,11Z,14Z)/0:0) + Clupanodonoyl-CoA => PA(20:4(5Z,8Z,11Z,14Z)/22:5(7Z,10Z,13Z,16Z,19Z)) + Coenzyme A; catalysed by 1-Acyl-sn-glycerol-3-phosphate acyltransferase epsilon (Agpat5)
4. Cytidine triphosphate + PA(20:4(5Z,8Z,11Z,14Z)/22:5(7Z,10Z,13Z,16Z,19Z)) => Pyrophosphate + CDP-DG(20:4(5Z,8Z,11Z,14Z)/22:5(7Z,10Z,13Z,16Z,19Z)); catalysed by Phosphatidate cytidylyltransferase 2 (Cds2)
5. CDP-DG(20:4(5Z,8Z,11Z,14Z)/22:5(7Z,10Z,13Z,16Z,19Z)) + Glycerol 3-phosphate => PGP(20:4(5Z,8Z,11Z,14Z)/22:5(7Z,10Z,13Z,16Z,19Z)) + Cytidine monophosphate; catalysed by CDP-diacylglycerol--glycerol-3-phosphate 3-phosphatidyltransferase, mitochondrial (Pgs1)

Proteins
Glycerol-3-phosphate dehydrogenase [NAD(+)], cytoplasmic (Gpd1, P13707); Glycerol-3-phosphate dehydrogenase [NAD(+)], cytoplasmic (Gpd1, Q5DTS5); 1-Acyl-sn-glycerol-3-phosphate acyltransferase epsilon (Agpat5, Q9D1E8); 1-acyl-sn-glycerol-3-phosphate acyltransferase epsilon (Agpat5, Q8CGN6); Phosphatidate cytidylyltransferase 2 (Cds2, Q99L43); Phosphatidate cytidylyltransferase 2 (Cds2, Q6NSU1); CDP-diacylglycerol--glycerol-3-phosphate 3-phosphatidyltransferase, mitochondrial (Pgs1, Q8BHF7); CDP-diacylglycerol--glycerol-3-phosphate 3-phosphatidyltransferase, mitochondrial (Pgs1, Q8R4R7); Phosphatidylglycerophosphatase and protein-tyrosine phosphatase 1 (Ptpmt1, Q66GT5); Phosphatidylglycerophosphatase and protein-tyrosine phosphatase 1 (Ptpmt1, Q9D622); Glycerol-3-phosphate acyltransferase; Cardiolipin synthase

Genes in the diagram
Gpam, Crls1

Metabolites
Arachidonyl-CoA; CDP-DG(14:0/18:0); CDP-DG(20:4(5Z,8Z,11Z,14Z)/22:5(7Z,10Z,13Z,16Z,19Z)); Clupanodonoyl-CoA; Coenzyme A; Cytidine monophosphate; Cytidine triphosphate; Dihydroxyacetone phosphate; Glycerol 3-phosphate; Hydrogen Ion; LysoPA(20:4(5Z,8Z,11Z,14Z)/0:0); NAD; NADH; PA(20:4(5Z,8Z,11Z,14Z)/22:5(7Z,10Z,13Z,16Z,19Z)); PG(16:0/16:0); PGP(20:4(5Z,8Z,11Z,14Z)/22:5(7Z,10Z,13Z,16Z,19Z)); Phosphate; Pyrophosphate; Water

References
PMID 3027100, PMID 3755721, PMID 3015943, PMID 1721057, PMID 16682971, PMID 16141072